AGORA2 Escherichia coli 97 0010: Purine catabolism
Organism: Escherichia coli 97 0010
17 reactions and 25 genes.

1. 5aizc decarboxylase (5AIZCDC), EC 4.1.1.21
   5-amino-1-(5-phospho-D-ribosyl)imidazole-4-carboxylate + H+ → 5-amino-1-(5-phospho-D-ribosyl)imidazole + CO2  (cytosol)
   Genes: (EC970010_RS03445 and EC970010_RS03450) or EC970010_RS03445 or EC970010_RS03450

2. 5-Hydroxyisourate amidohydrolase (5HISAH)
   5-Hydroxyisourate + H2O ⇌ 5-Hydroxy-2-oxo-4-ureido-2,5-dihydro-1H-imidazole-5-carboxylate + H+  (cytosol)
   Genes: EC970010_RS07700 or WP_000126564.1

3. Adenosine Deaminase (ADA), EC 3.5.4.4
   Adenosine + H2O + H+ → Inosine + Ammonium  (cytosol)
   Genes: EC970010_RS12200 or WP_000567512.1

4. Purine-Nucleoside Phosphorylase (Inosine) (PUNP5), EC 2.4.2.1, 2.4.2.15
   Inosine + phosphate ⇌ Hypoxanthine + alpha-D-Ribose 1-phosphate  (cytosol)
   Genes: EC970010_RS28410 or WP_000224877.1

5. Purine-Nucleoside Phosphorylase (Deoxyinosine) (PUNP6), EC 2.4.2.1, 2.4.2.4
   Deoxyinosine + phosphate ⇌ 2-Deoxy-D-ribose 1-phosphate + Hypoxanthine  (cytosol)
   Genes: EC970010_RS28410 or WP_000224877.1

6. Purine-Nucleoside Phosphorylase (Deoxyadenosine) (PUNP2), EC 2.4.2.1
   2-deoxyadenosine + phosphate ⇌ 2-Deoxy-D-ribose 1-phosphate + Adenine  (cytosol)
   Genes: EC970010_RS28410 or WP_000224877.1

7. Purine-Nucleoside Phosphorylase (Deoxyguanosine) (PUNP4), EC 2.4.2.1, 2.4.2.4
   Deoxyguanosine + phosphate ⇌ 2-Deoxy-D-ribose 1-phosphate + Guanine  (cytosol)
   Genes: EC970010_RS28410 or WP_000224877.1

8. Guanine Deaminase (GUAD), EC 3.5.4.3
   Guanine + H2O + H+ → Ammonium + Xanthine  (cytosol)
   Genes: (EC970010_RS19835 or WP_010917852.1) or (EC970010_RS12200 or WP_000567512.1)

9. Xanthine phosphoribosyltransferase, reversible (XPPTr), EC 2.4.2.22, 2.4.2.8
   Diphosphate + Xanthosine 5-phosphate ⇌ 5-Phospho-alpha-D-ribose 1-diphosphate + Xanthine  (cytosol)
   Genes: EC970010_RS01020 or EC970010_RS01765 or WP_001291990.1

10. Xanthine:NAD+ Oxidoreductase (r0502), EC 1.17.1.4
   H2O + NAD+ + Xanthine → H+ + NADH + Urate  (cytosol)
   Genes: EC970010_RS02040 or (EC970010_RS19750 and EC970010_RS19755 and EC970010_RS19760)

11. Purine-Nucleoside Phosphorylase (Guanosine) (PUNP3), EC 2.4.2.1, 2.4.2.15
   Guanosine + phosphate ⇌ Guanine + alpha-D-Ribose 1-phosphate  (cytosol)
   Genes: EC970010_RS28410 or WP_000224877.1

12. Purine nucleoside:orthophosphate ribosyltransferase (PNSDOPRT)
   Nebularine + phosphate ⇌ Purine + alpha-D-Ribose 1-phosphate  (cytosol)
   Genes: WP_000224877.1

13. adenosine hydrolase (ADNUC), EC 3.2.2.8
   Adenosine + H2O → Adenine + D-ribose  (cytosol)
   Genes: EC970010_RS00520 or EC970010_RS15780

14. allantoinase (ALLTN), EC 3.5.2.5
   Allantoin + H2O → allantoate + H+  (cytosol)
   Genes: WP_000263694.1 or WP_000006883.1 or EC970010_RS31745 or EC970010_RS03395

15. 5-Nucleotidase (IMP) (NTD11), EC 3.1.3.5, 3.1.3.99
   H2O + IMP → Inosine + phosphate  (cytosol)
   Genes: EC970010_RS03185

16. ureidoglycolate dehydrogenase (URDGLYCD), EC 1.1.1.154
   NAD+ + (-)-Ureidoglycolate → H+ + NADH + Oxalureate  (cytosol)
   Genes: EC970010_RS03420 or EC970010_RS03420

17. (S)-urdglyc[c]:nad[c]P+ oxidoreductase (URDGLYCR), EC 1.1.1.154
   NADP+ + (-)-Ureidoglycolate ⇌ H+ + NADPH + Oxalureate  (cytosol)
   Genes: EC970010_RS03420 or EC970010_RS03420